C5-Branched dibasic acid metabolism - Rhodococcus aetherivorans PSBB011
KEGG pathway raet00660
Organism: Rhodococcus aetherivorans PSBB011
Genes are placed on KEGG's reference pathway by orthology. The organism may not use every step.
Only part of this genome's gene assignments is listed here.
Class: Metabolism > Carbohydrate metabolism

[Reactions]
- Pyruvate => (S)-2-Acetolactate. (S)-2-Acetolactate + CO2 <=> 2 Pyruvate (R00226, EC 2.2.1.6). Catalysed by acetolactate synthase I/III small subunit: ilvN (JQ505_14315).
- Itaconate <=> Itaconyl-CoA. ATP + Itaconate + CoA <=> ADP + Orthophosphate + Itaconyl-CoA (R02404, EC 6.2.1.5). Catalysed by succinyl-CoA synthetase alpha subunit: sucD (JQ505_24010); succinyl-CoA synthetase beta subunit: sucC (JQ505_24015).
